One subsystem of Lactobacillus plantarum subsp. plantarum strain CGMCC 1.557 (Tjmoutinho/Lactobacillus), a genome-scale metabolic model of Lactiplantibacillus plantarum subsp. plantarum: 7 reactions and 4 genes.
The model file names no subsystems; reactions are grouped by the subsystem or pathway that their identifiers have in BiGG, VMH, KEGG or MetaCyc, so a group may be only a fragment of its pathway.

1. D-erythrose 4-phosphate:NAD+ oxidoreductase, EC 1.2.1.72
   H2O + NAD + D-Erythrose4-phosphate -> NADH + 2 H+ + 4-Phosphoerythronate  (cytosol)
   Genes: 337330_._9_._peg_._170

2. ATP:pyridoxal 5'-phosphotransferase, EC 2.7.1.35
   ATP + Pyridoxal <-> ADP + Pyridoxal phosphate + H+  (cytosol)
   Genes: 337330_._9_._peg_._42

3. O-Phospho-4-hydroxy-L-threonine phospho-lyase (adding water), EC 4.2.3.1
   H2O + 4-(Phosphonooxy)-threonine -> Phosphate + 4-Hydroxy-L-threonine  (cytosol)
   Genes: 337330_._9_._peg_._1912

4. ATP:pyridoxine 5'-phosphotransferase, EC 2.7.1.-, 2.7.1.35
   ATP + Pyridoxol <-> ADP + H+ + Pyridoxine phosphate  (cytosol)
   Genes: 337330_._9_._peg_._42

5. ATP:pyridoxal 5'-phosphotransferase, EC 2.7.1.35
   ATP + PM <-> ADP + H+ + Pyridoxamine phosphate  (cytosol)
   Genes: 337330_._9_._peg_._42

6. O-Phospho-4-hydroxy-L-threonine:2-oxoglutarate aminotransferase, EC 2.6.1.52
   2-Oxoglutarate + 4-(Phosphonooxy)-threonine <-> L-Glutamate + 2-Oxo-3-hydroxy-4-phosphobutanoate  (cytosol)
   Genes: 337330_._9_._peg_._2801

7. Pyridoxal 5-phosphate synthase
   L-Glutamine + Glyceraldehyde3-phosphate + D-Ribulose5-phosphate -> 3 H2O + Phosphate + Pyridoxal phosphate + L-Glutamate + H+  (cytosol)

Subsystem: Vitamin B6 metabolism